SRR9206002.asm1 (Gibbons-Lab/2021_microbiome_course_data): genome-scale metabolic model of an organism or community that the file does not name
File SRR9206002.asm1.xml.gz in the GitHub repository Gibbons-Lab/2021_microbiome_course_data.
Description: This model was built with CarveMe version 1.5.1

The model has 2201 reactions, 1381 metabolites and 544 genes. Metabolites by compartment: cytosol 959, periplasm 214, extracellular space 208.
The model file names no subsystems; reactions are grouped by the subsystem or pathway that their identifiers have in BiGG, VMH, KEGG or MetaCyc, so a group may be only a fragment of its pathway.

Subsystems (reactions, genes):
- Exchange and demand reactions: 202, 0
- Transport, Inner Membrane: 168, 61
- Transport: 146, 72
- Cofactor and Prosthetic Group Biosynthesis: 124, 103
- Glycerophospholipid metabolism: 110, 12
- Alternate Carbon Metabolism: 98, 63
- Nucleotide Salvage Pathway: 85, 35
- PHAs Metabolism: 75, 2
- Transport, Outer Membrane Porin: 64, 5
- Inorganic Ion Transport and Metabolism: 48, 45
- Reactions with no subsystem: 46, 27
- Cell Envelope Biosynthesis: 43, 22
- Arginine and proline metabolism: 39, 22
- Amino Acid Metabolism: 38, 23
- Transport, extracellular: 38, 20
- Purine and Pyrimidine Biosynthesis: 28, 28
- Glycolysis / Gluconeogenesis: 28, 36
- Transport, Outer Membrane: 27, 4
- Membrane Lipid Metabolism: 27, 6
- Methionine Metabolism: 27, 18
- Oxidative Phosphorylation: 27, 32
- Murein Recycling: 25, 11
- Tyrosine, Tryptophan, and Phenylalanine Metabolism: 24, 24
- Valine, leucine, and isoleucine metabolism: 20, 16
- Amino acids and related molecules: 20, 11
- Cofactor and Prosthetic Group Metabolism: 20, 18
- Fatty Acid Metabolism: 18, 5
- Cysteine Metabolism: 17, 17
- Citric Acid Cycle: 16, 17
- Folate Metabolism: 15, 15
- Transport, solvent extrusion: 15, 8
- Threonine and Lysine Metabolism: 15, 16
- Pyruvate metabolism: 14, 17
- Histidine metabolism: 14, 16
- Butanoate metabolism: 13, 11
- Nitrogen metabolism: 13, 11
- Nucleotide Metabolism: 12, 9
- Pentose phosphate pathway: 12, 11
- Glycine and Serine Metabolism: 11, 11
- Murein Biosynthesis: 11, 8
- ATP-driven transport: 11, 8
- Xenobiotic tolerance: 11, 4
- Carbohydrate Metabolism: 9, 5
- Fructose and mannose metabolism: 8, 8
- Valine, leucine and isoleucine degradation: 8, 6
- Glycine, serine and threonine metabolism: 8, 10
- Lysine metabolism: 8, 5
- Polyprenyl Metabolism: 8, 3
- Metabolite Repair: 8, 1
- Lipid Metabolism: 7, 4
- Transport, ABC system: 7, 12
- Alternate Carbon, Levulinate Metabolism: 7, 1
- Vitamins and Cofactor Biosynthesis: 7, 7
- Purine metabolism: 7, 4
- Lysine biosynthesis: 6, 4
- Energy Production and Conversion: 6, 5
- Selenoamino acid metabolism: 6, 5
- Carbohydrates and related molecules: 6, 5
- Alternate Carbon and Nitrogen source, Amines and Polyamines Metabolism: 6, 0
- Starch and sucrose metabolism: 6, 4
- Folate biosynthesis: 6, 4
- Terpenoid backbone biosynthesis: 6, 4
- Iron uptake and metabolism: 6, 4
- Glutamate metabolism: 6, 10
- Central Metabolism: 5, 8
- Aromatic Compounds Degradation, B Ketoadipate pathway: 5, 0
- Secondary transporters: 5, 1
- Alanine and Aspartate Metabolism: 5, 9
- Aromatic Compound degradation: 5, 2
- 4 hydroxyphenylacetate catabolism: 5, 1
- Fatty acid activation: 5, 2
- Anaplerotic Reactions: 5, 5
- Nucleotides and nucleic acids: 4, 4
- Glyoxylate Metabolism: 4, 3
- Methylglyoxal Metabolism: 4, 9
- Nucleotides: 4, 3
- TCA cycle: 4, 5
- Sulfur metabolism: 4, 2
- Phenylalanine, tyrosine and tryptophan biosynthesis: 4, 3
- Heavy Metal Tolerance: 4, 1
- Galactose metabolism: 4, 4
- Glyoxylate and dicarboxylate metabolism: 4, 6
- Sterol Biosynthesis: 4, 1
- Fatty acid synthesis: 4, 6
- Amino acid metabolism: Valine, Leucine and Isoleucine biosynthesis: 3, 4
- Riboflavin metabolism: 3, 5
- Transport of unknown mechanism: 3, 0
- Thiamine metabolism: 3, 2
- Vitamin B12 and protoheme metabolism: 3, 1
- Cell Envelope Biosynthesis, Cellulose Metabolism: 3, 0
- Redox Metabolism: 3, 3
- Energy Metabolism: 3, 9
- Alternate Carbon and Nitrogen source, D Amino acids Metabolism: 3, 1
- One carbon pool by folate: 3, 6
- Pyrimidine catabolism: 3, 1
- Lipids: 3, 7
- Channel-type facilitator: 3, 3
- Inositol phosphate metabolism: 3, 1
- Vitamin B6 metabolism: 3, 2
- Pantothenate and CoA biosynthesis: 2, 2
- Ubiquinone and other terpenoid-quinone biosynthesis: 2, 2
- Alanine, aspartate and glutamate metabolism: 2, 3
- Benzoate degradation: 2, 1
- Fatty Acid Degradation: 2, 2
- Phosphonate and phosphinate metabolism: 2, 1
- Coenzymes and prosthetic groups: 2, 2
- Arabinogalactan biosynthesis: 2, 1
- Other Amino Acid Metabolism: 2, 2
- beta-Alanine metabolism: 2, 2
- Nicotinate and nicotinamide metabolism: 2, 1
- ROS Detoxification: 2, 2
- Pyrimidine metabolism: 2, 2
- Cholesterol metabolism: 2, 3
- Mannan Metabolism: 2, 1
- Lysine degradation: 2, 1
- Calvin cycle/Pentose phosphate pathway: 2, 0
- Tyrosine metabolism: 2, 1
- Respiratory chain: 2, 12
- Cell Wall/Membrane/Envelope Metabolism: 2, 2
- Mannitol Metabolism: 2, 1
- Biomass and maintenance functions: 2, 2
- Tryptophan metabolism: 2, 4
- Aromatic Acid Breakdown: 2, 1
- Gluconeogenesis: 2, 3
- Inorganic polyphosphates metabolism: 2, 1
- Aminosugar metabolism: 2, 2
- 1 2 Propanediol Catabolism: 1, 0
- Cofactor and Prosthetic Group Biosynthesis, Thiamine Metabolism: 1, 0
- PHB byosynthesis: 1, 1
- Alternate Carbon, Butanediol Metabolism: 1, 3
- Vitamins & Cofactor Biosynthesis: 1, 1
- Amino acid metabolism: Cysteine and Methionine metabolism: 1, 1
- IMP Biosynthesis: 1, 1
- Stickland Reaction: 1, 2
- Glycerolipid metabolism: 1, 4
- Ubiquinone Biosynthesis: 1, 1
- Cofactor and Prosthetic Group Biosynthesis, Pantothenate and CoA Biosynthesis: 1, 1
- Pentose and glucuronate interconversions: 1, 1
- Other function: 1, 1
- Membrane bioenergetics: 1, 3
- Alternate Carbon and Nitrogen source, Ectoine Metabolism: 1, 1
- UTP/CTP de novo Synthesis: 1, 1
- Pyrimidine Biosynthesis: 1, 1
- Alternate Carbon, Ascorbate and Aldarate Metabolism: 1, 1
- Methionine Salvage: 1, 0
- Methane metabolism: 1, 2
- Putative Transporters: 1, 1
- Glutathione metabolism: 1, 1
- Hydrogen production: 1, 2
- Phenylacetyl-CoA pathway: 1, 1
- Teichoic acid biosynthesis: 1, 1
- Sulfite metabolism: 1, 0
- Citrate cycle (TCA cycle): 1, 1
- Fatty acid elongation: 1, 6
- Cofactor biosynthesis: Folate biosynthesis: 1, 2
- Oxidoreduction of electron transfer metabolites: 1, 2
- NAD Metabolism: 1, 1
- Other: 1, 0
- Nitrite metabolism: 1, 1
- Porphyrin and chlorophyll metabolism: 1, 1
- Phenylalanine metabolism: 1, 0
- Aromatic Compounds Degradation, Phenylacetyl CoA Catabolom: 1, 0
- Glyoxylate Biosynthesis: 1, 0
- Propanoate metabolism: 1, 1
- CoA Biosynthesis: 1, 2
- Purine metabolism (De novo): 1, 1
- Translation: 1, 1
- Pyridoxine Metabolism: 1, 1
- PEP-dependent transporter: 1, 1
- Phosphate and sulfur: 1, 2
- Sulfur Cysteine and methionine metabolism: 1, 1
- Thiamin Biosynthesis: 1, 1
- Amino sugar and nucleotide sugar metabolism: 1, 1

Biomass reaction Biomass reaction: 0.000223 10-Formyltetrahydrofolate + 0.513689 L-Alanine + 0.000223 S-Adenosyl-L-methionine + 0.295792 L-Arginine + 0.241055 L-Asparagine + 0.241055 L-Aspartate + 54.1248 ATP + 0.005205 Calcium + 0.005205 Chloride + 0.000576 Coenzyme A + 0.0001 Co2+ + 0.133508 CTP + 0.000709 Copper + 0.09158 L-Cysteine + 0.026166 DATP + 0.027017 DCTP + 0.027017 DGTP + 0.026166 DTTP + 0.000223 Flavin adenine dinucleotide oxidized + 0.006715 Fe2+ + 0.007808 Iron (Fe3+) + 0.26316 L-Glutamine + 0.26316 L-Glutamate + 0.612638 Glycine + 0.215096 GTP + 48.6015 H2O + 0.094738 L-Histidine + 0.290529 L-Isoleucine + 0.195193 Potassium + 0.450531 L-Leucine + 0.343161 L-Lysine + 0.153686 L-Methionine + 0.008675 Magnesium + 0.000223 5,10-Methylenetetrahydrofolate + 0.000691 Manganese + 0.0001 Menaquinol 8 + 0.001831 Nicotinamide adenine dinucleotide + 0.000447 Nicotinamide adenine dinucleotide phosphate + 0.185265 L-Phenylalanine + 0.221055 L-Proline + 0.000223 Pyridoxal 5'-phosphate + 0.000223 Riboflavin C17H20N4O6 + 0.215792 L-Serine + 0.004338 Sulfate + 0.000223 5,6,7,8-Tetrahydrofolate + 0.000223 Thiamine diphosphate + 0.253687 L-Threonine + 0.056843 L-Tryptophan + 0.137896 L-Tyrosine + 0.1 Undecaprenyl-diphospho-N-acetylmuramoyl-(N-acetylglucosamine)-L-ala-D-glu-meso-2,6-diaminopimeloyl-D-ala-D-ala + 0.144104 UTP + 0.423162 L-Valine + 0.000341 Zinc => 53.95 ADP + 53.95 H+ + 53.9457 Phosphate + 0.773903 Diphosphate